AGORA2 Escherichia coli KTE68: Glutathione metabolism
Organism: Escherichia coli KTE68
12 reactions and 23 genes.

- L-cysteinylglycine + H2O => L-cysteine + Glycine in the cytosol. Alanyl Aminopeptidase (Cys-Gly) (EC 3.4.11.1, 3.4.11.2, 3.4.11.23, 3.4.13.-, 3.4.13.18), encoded by (WP_001018194.1 or A1U9_RS17145) or A1U9_RS18940 or A1U9_RS08700 or A1U9_RS21705 or A1U9_RS25455 or (A1U9_RS04805 or A1U9_RS22245) or (A1U9_RS08070 or WP_000133560.1) or (A1U9_RS18395 or A1U9_RS04805 or A1U9_RS22245).
- ATP + L-cysteine + L-glutamate => ADP + gamma-L-Glutamyl-L-cysteine + H+ + phosphate in the cytosol. Gamma-Glutamylcysteine Synthetase (EC 6.3.2.2), encoded by WP_000611791.1 or A1U9_RS07305.
- ATP + gamma-L-Glutamyl-L-cysteine + Glycine => ADP + Reduced glutathione + H+ + phosphate in the cytosol. Glutathione Synthetase (EC 6.3.2.3), encoded by WP_000593273.1 or A1U9_RS05920.
- 15(S)-HPETE(1-) + 2 Reduced glutathione <=> Oxidized glutathione + H2O + (15S)-15-Hydroxy-5,8,11-cis-13-trans-eicosatetraenoate in the cytosol. Glutathione: 15-HPETE oxidoreductase, encoded by A1U9_RS12675 or WP_001154187.1.
- 2 Reduced glutathione + NADP+ <=> Oxidized glutathione + H+ + NADPH in the cytosol. glutathione disulfide reductase (EC 1.8.1.7), encoded by A1U9_RS02605.
- 2 Reduced glutathione + Hydrogen peroxide => Oxidized glutathione + 2 H2O in the cytosol. Glutathione Peroxidase (EC 1.11.1.9), encoded by (A1U9_RS12675 or WP_001154187.1) or (WP_001154187.1 or A1U9_RS12675).
- (gamma-Glutamylcysteine)n-glycine + Reduced glutathione <=> [Glu(-Cys)]n+1-Gly + Glycine in the cytosol. Glutathione:poly(4-glutamyl-cysteinyl)glycine 4-glutamylcysteinyltransferase, encoded by WP_000595115.1.
- 5-oxoprolinate + ATP + 2 H2O => ADP + L-glutamate + H+ + phosphate in the cytosol. 5-Oxoproline Amidohydrolase (ATP-Hydrolysing) (Ir) (EC 3.5.2.9), encoded by A1U9_RS05965 or WP_000105566.1.
- L-3-Cyanoalanine + L-glutamate + H+ <=> gamma-Glutamyl-beta-cyanoalanine + H2O in the cytosol. (5-Glutamyl)-peptide:amino-acid 5-glutamyltransferase (EC 2.3.2.2), encoded by A1U9_RS02980.
- L-3-Cyanoalanine + L-glutamate + 2 H+ => gamma-Glutamyl-3-aminopropiononitrile + CO2 + H2O in the cytosol. (5-Glutamyl)-peptide:amino-acid 5-glutamyltransferase (EC 2.3.2.2), encoded by A1U9_RS02980.
- L-cysteinylglycine + L-glutamate => Reduced glutathione + H2O in the cytosol. Gamma-glutamyltransferase (EC 2.3.2.2), encoded by A1U9_RS02980.
- N1,N8-Bis(glutathionyl)spermidine + Hydroperoxide <=> H2O + ROH + Trypanothione disulfide in the cytosol. trypanothione:hydroperoxide oxidoreductase, encoded by WP_001068682.1.